One subsystem of 1134454.3 (emmamglass/PATHGENN), a genome-scale metabolic model of Cutibacterium acnes HL096PA1: 7 reactions and 2 genes.
The model file names no subsystems; reactions are grouped by the subsystem or pathway that their identifiers have in BiGG, VMH, KEGG or MetaCyc, so a group may be only a fragment of its pathway.
The model names genes by KEGG entries, such as pak:HMPREF0675_4955. These are probably homologs, not this organism's own genes.

- (S)-Hydroxyoctanoyl-CoA <=> H2O + (2E)-Octenoyl-CoA in the cytosol. Enoyl-Coa Hydratase (C8:0) (EC 4.2.1.17, 4.2.1.74), encoded by pak:HMPREF0675_4955 or dex:HWD60_13890.
- (S)-Hydroxyhexanoyl-CoA <=> H2O + (2E)-Hexenoyl-CoA in the cytosol. Enoyl-Coa Hydratase (C6:0) (EC 4.2.1.-, 4.2.1.17, 4.2.1.74), encoded by pak:HMPREF0675_4955 or dex:HWD60_13890.
- (S)-3-Hydroxytetradecanoyl-CoA <=> H2O + (2E)-Tetradecenoyl-CoA in the cytosol. Enoyl-Coa Hydratase (C14:0) (EC 4.2.1.17, 4.2.1.74), encoded by pak:HMPREF0675_4955 or dex:HWD60_13890.
- (S)-3-Hydroxydodecanoyl-CoA <=> H2O + (2E)-Dodecenoyl-CoA in the cytosol. Enoyl-Coa Hydratase (C12:0) (EC 4.2.1.17, 4.2.1.74), encoded by pak:HMPREF0675_4955 or dex:HWD60_13890.
- (S)-Hydroxydecanoyl-CoA <=> H2O + (2E)-Decenoyl-CoA in the cytosol. Enoyl-Coa Hydratase (C10:0) (EC 4.2.1.17, 4.2.1.74), encoded by pak:HMPREF0675_4955 or dex:HWD60_13890.
- (S)-3-Hydroxyhexadecanoyl-CoA <=> H2O + (2E)-Hexadecenoyl-CoA in the cytosol. Enoyl-Coa Hydratase (C16:0) (EC 4.2.1.17, 4.2.1.74), encoded by pak:HMPREF0675_4955 or dex:HWD60_13890.
- (S)-3-Hydroxyacyl-CoA <=> trans-2-Enoyl-CoA + H2O in the cytosol. (3S)-3-Hydroxyacyl-CoA hydro-lyase (EC 4.2.1.-, 4.2.1.134, 4.2.1.17), encoded by dex:HWD60_13890.

Genes: pak:HMPREF0675_4955, dex:HWD60_13890

Subsystem: Fatty acid elongation